KBase model GCF_000178115.2: D-Glutamine and D-glutamate metabolism
Organism: Ethanoligenens harbinense YUAN-3
3 reactions and 3 genes.
The model file names no subsystems; reactions are grouped by the subsystem or pathway that their identifiers have in BiGG, VMH, KEGG or MetaCyc, so a group may be only a fragment of its pathway.

- ATP + L-Alanine + UDP-MurNAc => ADP + Phosphate + H+ + UDP-N-acetylmuramoyl-L-alanine in the cytosol. UDP-N-acetylmuramate:L-alanine ligase (ADP-forming) (EC 6.3.2.8), encoded by ETHHA_RS12635.
- ATP + D-Glutamate + UDP-N-acetylmuramoyl-L-alanine => ADP + Phosphate + H+ + UDP-N-acetylmuramoyl-L-alanyl-D-glutamate in the cytosol. UDP-N-acetylmuramoyl-L-alanine:D-glutamate ligase(ADP-forming) (EC 6.3.2.9), encoded by ETHHA_RS06920.
- L-Glutamate <=> D-Glutamate in the cytosol. glutamate racemase (EC 5.1.1.3), encoded by ETHHA_RS03880.

Genes: ETHHA_RS12635, ETHHA_RS06920, ETHHA_RS03880